Vitamin B12 metabolism in Bacteroides dorei DSM 17855
Subsystem of AGORA2 Bacteroides dorei DSM 17855, a genome-scale metabolic model of Bacteroides dorei DSM 17855, version 2.01. It holds 27 reactions and 21 genes.

reaction | equation | compartment | EC | gene rule | PMID
Cobinamide adenyltransferase | ATP + Cobinamide + H+ ⇌ Adenosyl cobinamide + triphosphate(5-) | cytosol | 2.5.1.17 | 483217.6.peg.1751 or 483217.6.peg.2575 | -
Adenosyl cobinamide kinase | Adenosyl cobinamide + ATP → Adenosyl cobinamide phosphate + ADP + H+ | cytosol | 2.7.1.156 | 483217.6.peg.2567 | -
Adenosyl cobinamide phosphate guanyltransferase | Adenosyl cobinamide phosphate + GTP + H+ → Adenosine-GDP-cobinamide + Diphosphate | cytosol | 2.7.1.156 | 483217.6.2567_35.peg | -
Adenosylcobalamin 5-phosphate synthase | Adenosine-GDP-cobinamide + N1-(alpha-D-ribosyl)-5,6-dimethylbenzimidazole → Adenosylcobalamin + GMP + H+ | cytosol | 3.1.3.73 | 483217.6.2569_37.peg | -
cob(I)alamin adenosyltransferase | ATP + Cob(I)alamin + H+ ⇌ Adenosylcobalamin + triphosphate(5-) | cytosol | 2.5.1.17 | 483217.6.peg.1751 or 483217.6.peg.2575 | -
Adenosyl cobinamide kinase (GTP) | Adenosyl cobinamide + GTP → Adenosyl cobinamide phosphate + GDP + H+ | cytosol | 2.7.1.156 | 483217.6.peg.2567 | -
precorrin-3B C17-methyltransferase | S-Adenosyl-L-methionine + cobalt-precorrin 3 → S-Adenosyl-L-homocysteine + cobalt-precorrin 4 | cytosol | 2.1.1.131 | 483217.6.2597_9_24.peg or 483217.6.2599_9.peg | -
precorrin-5 C1-methyltransferase | S-Adenosyl-L-methionine + cobalt-precorrin 5 + H2O → Acetaldehyde + S-Adenosyl-L-homocysteine + cobalt-precorrin 6 + H+ | cytosol | 2.1.1.- | 483217.6.peg.2600 | -
precorrin-6A reductase | cobalt-precorrin 6 + H+ + NADPH → cobalt-dihydro-precorrin 6 + NADP+ | cytosol | 1.3.1.54 | 483217.6.2600_15_13.peg | -
precorrin-6Y C5,15-methyltransferase (decarboxylating) | 2 S-Adenosyl-L-methionine + cobalt-dihydro-precorrin 6 → 2 S-Adenosyl-L-homocysteine + CO2 + cobalt-precorrin 8 + H+ | cytosol | 2.1.1.132 | 483217.6.2598_21_17.peg | -
precorrin-8X methylmutase | cobalt-precorrin 8 ⇌ Cobyrinate | cytosol | 5.4.1.2 | 483217.6.2597_9_24.peg | -
Cob(II)yrinate a,c-diamide synthase (glutamine-hydrolysing) | 2 ATP + Cobyrinate + 2 L-glutamine + H2O → 2 ADP + Cob(II)yrinate a,c diamide + 2 L-glutamate + H+ + Diphosphate | cytosol | 6.3.1.- | 483217.6.2576_27.peg | -
cob(II)yrinic acid a,c-diamide reductase | 2 Cob(II)yrinate a,c diamide + NADH → 2 Cob(I)yrinate a,c diamide + H+ + NAD+ | cytosol | 1.16.8.1 | 483217.6.peg.2576 | -
cob(I)yrinic acid a,c-diamide adenosyltransferase | ATP + Cob(I)yrinate a,c diamide + H+ → Adenosyl cobyrinate diamide + triphosphate(5-) | cytosol | 2.5.1.17 | 483217.6.1751_31.peg or 483217.6.2575_31.peg | -
adenosylcobyric acid synthase (glutamine-hydrolysing) | Adenosyl cobyrinate diamide + 4 ATP + 4 L-glutamine + 4 H2O → adenosyl-cobyric acid + 4 ADP + 4 L-glutamate + 4 H+ + 4 phosphate | cytosol | 6.3.5.10 | 483217.6.2570.peg | -
adenosylcobinamide-phosphate synthase | adenosyl-cobyric acid + D-1-Aminopropan-2-ol O-phosphate + ATP → Adenosyl cobinamide phosphate + ADP + H+ + phosphate | cytosol | 6.3.1.10 | 483217.6.2572_33.peg | -
Precorrin-5 C1-methyltransferase, step 2 | S-Adenosyl-L-methionine + Cobalt-precorrin-5b → S-Adenosyl-L-homocysteine + cobalt-precorrin 6 | cytosol | - | 483217.6.2600_15_13.peg | -
precorrin-3B C17-methyltransferase | S-Adenosyl-L-methionine + Precorrin 3B → S-Adenosyl-L-homocysteine + 3 H+ + Precorrin 4 | cytosol | 2.1.1.131 | 483217.6.2597_9_24.peg or 483217.6.2599_9.peg | -
precorrin-4 C11-methyltransferase | S-Adenosyl-L-methionine + Precorrin 4 → S-Adenosyl-L-homocysteine + H+ + Precorrin 5 | cytosol | 2.1.1.133 | 483217.6.2599_9.peg | -
precorrin-2 C20-methyltransferase | S-Adenosyl-L-methionine + dihydrosirohydrochlorin → S-Adenosyl-L-homocysteine + H+ + Precorrin 3 A | cytosol | 2.1.1.130 | 483217.6.2604.peg | -
precorrin-6A reductase | H+ + NADPH + Precorrin 6A → NADP+ + Precorrin 6B | cytosol | 1.3.1.54 | 483217.6.2600_15_13.peg | -
precorrin-6Y C5,15-methyltransferase (decarboxylating) | 2 S-Adenosyl-L-methionine + Precorrin 6B → 2 S-Adenosyl-L-homocysteine + CO2 + 2 H+ + Precorrin 8 | cytosol | 2.1.1.132 | 483217.6.2598_21_17.peg | -
precorrin-8X methylmutase | H+ + Precorrin 8 → Hydrogenobyrinate | cytosol | 5.4.1.2 | 483217.6.2597_9_24.peg | -
Hydrogenobyrinate  <=> Hydrogenobyrinate a,c diamide | 2 ATP + 2 L-glutamine + H2O + Hydrogenobyrinate → 2 ADP + 2 L-glutamate + H+ + Hydrogenobyrinate a,c diamide + Diphosphate | cytosol | 6.3.5.9, 6.3.5.11 | 483217.6.2576_27.peg | -
alpha-ribazole 5-phosphate phosphatase | N1-(5-Phospho-alpha-D-ribosyl)-5,6-dimethylbenzimidazole + H2O → phosphate + N1-(alpha-D-ribosyl)-5,6-dimethylbenzimidazole | cytosol | 3.1.3.- | 483217.6.peg.2570 or 483217.6.peg.2795 | -
sirohydrochlorin cobaltochelatase, irreversible | Co2+ + sirohydrochlorin → cobalt-precorrin 2 + H+ | cytosol | 4.99.1.3 | 483217.6.2580_3.peg | -
threonine-phosphate decarboxylase | H+ + L-Threonine O-3-phosphate → D-1-Aminopropan-2-ol O-phosphate + CO2 | cytosol | 4.1.1.81 | 483217.6.2573.peg | -